Penicillin and cephalosporin biosynthesis - Rhodococcus sp. WB9
KEGG pathway rhwb00311
Organism: Rhodococcus sp. WB9 (Prokaryotes > Bacteria > Actinomycetota > Rhodococcus)
Genes are placed on KEGG's reference pathway by orthology. The organism may not use every step.
Class: Metabolism > Biosynthesis of other secondary metabolites

Reactions:
Penicillin => Penicilloic acid. Penicillin + H2O <=> Penicilloic acid (R06363, EC 3.5.2.6). Catalysed by beta-lactamase class A: FND50_19570.

Other genes on the map:
FND50_01555: penicillin acyltransferase [K19200]
bla (FND50_19580): (GenBank) class
